One subsystem of Path2Models BMID000000142113, a genome-scale metabolic model of Campylobacter jejuni subsp. jejuni (strain IA3902): 3 reactions and 4 genes.
The model assigns no subsystems; reactions are grouped by the KEGG pathway of their KEGG reaction, so a group may be only a fragment of its pathway. Arrows are two-way because the pipeline did not curate directions.

1. acetyl-CoA:phosphate acetyltransferase, EC 2.3.1.8
   CoA + acetyl phosphate(2-) <-> acetyl-CoA(4-) + phosphate  (intracellular)
   Genes: CJSA_0652

2. ATP:acetate phosphotransferase, EC 2.7.2.1, 2.7.2.15
   acetyl phosphate(2-) + ADP <-> acetate + ATP  (intracellular)
   Genes: CJSA_0653

3. L-glutamate:NAD+ oxidoreductase (deaminating), EC 1.4.1.2, 1.4.1.3, 1.4.1.4
   H2O + NAD(+) + L-glutamate <-> H(+) + NADH(2-) + NH4(+) + 2-oxoglutarate  (intracellular)
   Genes: CJSA_0009 or CJSA_0718

Subsystem: Taurine and hypotaurine metabolism